AGORA2 Escherichia coli 6 0172: Glyoxylate and dicarboxylate metabolism
Organism: Escherichia coli 6 0172
16 reactions and 34 genes.

- 2-Hydroxy-3-oxoadipate + CO2 <-> 2-Oxoglutarate + glyoxylate + H+ in the cytosol. 2-Hydroxy-3-oxoadipate glyoxylate-lyase (carboxylating), encoded by BC30_RS10180.
- 2 glyoxylate + H+ -> 2-Hydroxy-3-oxopropanoate + CO2 in the cytosol. glyoxalate carboligase (EC 4.1.1.47), encoded by BC30_RS21315 or WP_001096881.1.
- 3-hydroxypyruvate <-> 2-Hydroxy-3-oxopropanoate in the cytosol. hydroxypyruvate isomerase (EC 5.3.1.22), encoded by BC30_RS21310 or WP_000943570.1.
- 2-Hydroxy-3-oxopropanoate + H+ + NADH -> D-glycerate + NAD+ in the cytosol. tartronate semialdehyde reductase irreversible, encoded by (WP_000765822.1 or BC30_RS05800 or BC30_RS21305 or WP_001303675.1) or (WP_001303675.1 or BC30_RS21305 or BC30_RS05800 or WP_000765822.1).
- ATP + D-glycerate -> D-Glycerate 2-phosphate + ADP + H+ in the cytosol. Glycerate Kinase (EC 2.7.1.165, 2.7.1.31), encoded by BC30_RS13670 or BC30_RS09095.
- 2-Hydroxy-3-oxopropanoate + H+ + NADPH <-> D-glycerate + NADP+ in the cytosol. tartronate semialdehyde reductase, NADP (EC 1.1.1.60), encoded by (WP_001303675.1 or BC30_RS21305 or BC30_RS05800 or WP_000765822.1) or (WP_000765822.1 or BC30_RS21305 or WP_001303675.1 or BC30_RS05800).
- glyoxylate + H2O + NAD+ -> 2 H+ + NADH + oxalate(2-) in the cytosol. Glyoxylate Oxidase, encoded by WP_001301920.1 or WP_000153502.1 or WP_000115947.1 or WP_000048659.1 or WP_001075665.1.
- CoA + H+ + L-malate <-> Acetyl-CoA + glyoxylate + H2O in the cytosol. Glyoxylate synthase, reversible (EC 2.3.3.9), encoded by 1005455.3.5091_44.peg.
- Formate + NAD+ -> CO2 + NADH in the cytosol. Formate Dehydrogenase (EC 1.2.1.2), encoded by BC30_RS14655 or (BC30_RS14665 or BC30_RS14670) or BC30_RS14660 or BC30_RS14545 or BC30_RS01890 or BC30_RS01885 or BC30_RS01870.
- glycolaldehyde + H2O + NAD+ <-> glycolate + 2 H+ + NADH in the cytosol. Glycolaldehyde dehydrogenase (EC 1.2.1.21), encoded by BC30_RS14935.
- H+ + (S)-lactaldehyde + NADH <-> (S)-propane-1,2-diol + NAD+ in the cytosol. lacaldehyde reductase (S-propane-1,2-diol forming) (EC 1.1.1.77), encoded by (BC30_RS07420 or WP_000013588.1) or (WP_000013588.1 or BC30_RS07420).
- 2-phosphonatoglycolate(3-) + H2O -> glycolate + phosphate in the cytosol. Phosphoglycolate Phosphatase (EC 3.1.3.18), encoded by WP_000032691.1 or BC30_RS04700.
- H+ + L-tartrate -> CO2 + D-glycerate in the cytosol. (R,R)-tartrate carboxy-lyase (D-glycerate-forming), irreversible, encoded by BC30_RS12860 and BC30_RS12860.
- L-tartrate -> H2O + Oxaloacetate in the cytosol. L(+)-tartrate dehydratase (EC 4.2.1.32), encoded by BC30_RS06090 or BC30_RS06095.
- NAD+ + L-tartrate <-> H+ + NADH + Oxaloglycolate in the cytosol. tartrate dehydrogenase (EC 1.1.1.93), encoded by (BC30_RS12860 and BC30_RS12860) or (WP_000978495.1 or BC30_RS12860).
- NAD+ + meso-Tartrate <-> H+ + NADH + Oxaloglycolate in the cytosol. meso-Tartaric acid:NAD+ oxidoreductase (EC 1.1.1.93), encoded by (BC30_RS12860 and BC30_RS12860) or (WP_000978495.1 or BC30_RS12860).